Path2Models BMID000000142050: Tryptophan metabolism
Organism: Corynebacterium diphtheriae (strain 241)
3 reactions and 2 genes.
The model assigns no subsystems; reactions are grouped by the KEGG pathway of their KEGG reaction, so a group may be only a fragment of its pathway. Arrows are two-way because the pipeline did not curate directions.

1. (S)-3-Hydroxybutanoyl-CoA hydro-lyase, EC 4.2.1.-, 4.2.1.116, 4.2.1.17, 4.2.1.55
   H2O + crotonoyl-CoA(4-) ⇌ (S)-3-hydroxybutanoyl-CoA(4-)  (intracellular)
   Genes: CD241_0716

2. R02670, EC 1.11.1.21, 1.11.1.6
   2 H(+) + 2 hydrogen peroxide + 2 superoxide + Cinnavalininate ⇌ 2 3-hydroxyanthranilate + 4 dioxygen  (intracellular)
   Genes: CD241_0234

3. R04293
   H2O + quinolinate(2-) ⇌ cis,cis-2-amino-3-(3-oxoprop-1-enyl)but-2-enedioate  (intracellular)

Genes: CD241_0716, CD241_0234